Microcystis_aeruginosa_PCC_7005_net_KBase_model (jackmeersman/ComputationalBiologyResearch): Fructose and mannose metabolism
Organism: Microcystis aeruginosa PCC 7005
5 reactions and 9 genes.
The model file names no subsystems; reactions are grouped by the subsystem or pathway that their identifiers have in BiGG, VMH, KEGG or MetaCyc, so a group may be only a fragment of its pathway.

1. D-Fructose 1-phosphate D-glyceraldehyde-3-phosphate-lyase (rxn01870_c0), EC 4.1.2.13
   D-fructose-1-phosphate ⇌ Glycerone-phosphate + D-Glyceraldehyde  (cytosol_0)
   Genes: kb|g.215702.CDS.2993

2. L-Rhamnulose-1-phosphate lactaldehyde-lyase (rxn01621_c0), EC 4.1.2.19
   L-Rhamnulose 1-phosphate ⇌ Glycerone-phosphate + L-Lactaldehyde  (cytosol_0)
   Genes: kb|g.215702.CDS.104

3. D-Mannose 6-phosphate 1,6-phosphomutase (rxn01329_c0), EC 5.4.2.8
   D-mannose-6-phosphate ⇌ D-Mannose1-phosphate  (cytosol_0)
   Genes: kb|g.215702.CDS.2152 or kb|g.215702.CDS.137 or kb|g.215702.CDS.4845 or kb|g.215702.CDS.4041 or kb|g.215702.CDS.3324

4. GTP:alpha-D-mannose-1-phosphate guanylyltransferase (rxn00641_c0), EC 2.7.7.13
   GTP + D-Mannose1-phosphate ⇌ PPi + GDP-mannose  (cytosol_0)
   Genes: ((kb|g.215702.CDS.3070 or kb|g.215702.CDS.2152 or kb|g.215702.CDS.4041)) or ((kb|g.215702.CDS.4041 or kb|g.215702.CDS.2152 or kb|g.215702.CDS.3070))

5. GDP:D-mannose-1-phosphate guanylyltransferase (rxn00640_c0), EC 2.7.7.22
   GDP + D-Mannose1-phosphate ⇌ Phosphate + GDP-mannose  (cytosol_0)
   Genes: ((kb|g.215702.CDS.985)) or ((kb|g.215702.CDS.985))

Genes: kb|g.215702.CDS.3070, kb|g.215702.CDS.2152, kb|g.215702.CDS.4041, kb|g.215702.CDS.2993, kb|g.215702.CDS.985, kb|g.215702.CDS.104, kb|g.215702.CDS.137, kb|g.215702.CDS.4845, kb|g.215702.CDS.3324